Cardiolipin Biosynthesis CL(17:0cycw7/12:0(3-OH)/17:0cycw7/12:0(3-OH)) (SMP0672916)

Organism: Escherichia coli K-12
Category: Metabolite Pathway / Metabolic
Propagated by homology from SMP0641506

Summary
Phospholipids are membrane components in E. coli. The major phospholipids of E. coli are phosphatidylethanolamine, phosphatidylglycerol, and cardiolipin. All phospholipids contain sn-glycerol-3-phosphate esterified with fatty acids at the sn-1 and sn-2 positions. The reaction starts from a glycerone phosphate (dihydroxyacetone phosphate) produced in glycolysis. The glycerone phosphate is transformed into an sn-glycerol 3-phosphate (glycerol 3 phosphate) by NADPH-driven glycerol-3-phosphate dehydrogenase. sn-Glycerol 3-phosphate is transformed to a 1-acyl-sn-glycerol 3-phosphate (lysophosphatidic acid). This can be achieved by an sn-glycerol-3-phosphate acyltransferase that interacts either with a long-chain acyl-CoA or with an acyl-[acp]. The 1-acyl-sn-glycerol 3-phosphate is transformed into a 1,2-diacyl-sn-glycerol 3-phosphate (phosphatidic acid) through a 1-acylglycerol-3-phosphate O-acyltransferase. This compound is then converted into a CPD-diacylglycerol through a CTP phosphatidate cytididyltransferase. CPD-diacylglycerol can be transformed either into an L-1-phosphatidylserine or an L-1-phosphatidylglycerol-phosphate through a phosphatidylserine synthase or a phosphatidylglycerophosphate synthase, respectively. The L-1-phosphatidylserine transforms into L-1-phosphatidylethanolamine through a phosphatidylserine decarboxylase. On the other hand, L-1-phosphatidylglycerol-phosphate gets transformed into an L-1-phosphatidyl-glycerol through a phosphatidylglycerophosphatase. These 2 products combine to produce a cardiolipin and an ethanolamine. The L-1 phosphatidyl-glycerol can also interact with cardiolipin synthase resulting in a glycerol and a cardiolipin.

References
PMID 8041620, PMID 9278503, PMID 16738553, PMID 10074094, PMID 6251087, PMID 6997313, PMID 1557036, PMID 2995358, PMID 2002065, PMID 9205837, PMID 3042771, PMID 7610040, PMID 2846511, PMID 8940025, PMID 9097039, PMID 2846510, PMID 8905232